Mada85 (Talon-Jost/SynCom): 1,3-dimethylbenzene degradation to 3-methylbenzoate
Organism: an organism or community that the file does not name
8 reactions and 8 genes.

reaction | equation | compartment | EC | gene rule | PMID
4-hydroxybenzaldehyde:NAD+ oxidoreductase | H2O + NAD + p-Hydroxybenzaldehyde <=> 2 H+ + NADH + 4-Hydroxybenzoate | cytosol | 1.2.1.28 | gnl_DSMZ_unitig_0_quiver_consensus_1029169_1030584 or gnl_DSMZ_unitig_0_quiver_consensus_1041506_1042924 or gnl_DSMZ_unitig_0_quiver_consensus_2522823_2521333 or gnl_DSMZ_unitig_0_quiver_consensus_2972428_2973930 or gnl_DSMZ_unitig_0_quiver_consensus_3159363_3157924 | -
Benzaldehyde:NAD+ oxidoreductase | H2O + NAD + Benzaldehyde <=> 2 H+ + NADH + Benzoate | cytosol | 1.2.1.29 | gnl_DSMZ_unitig_0_quiver_consensus_1029145_1030572 or gnl_DSMZ_unitig_0_quiver_consensus_1041506_1042924 or gnl_DSMZ_unitig_0_quiver_consensus_1611197_1609722 or gnl_DSMZ_unitig_0_quiver_consensus_2522823_2521333 or gnl_DSMZ_unitig_0_quiver_consensus_2972428_2973930 or gnl_DSMZ_unitig_0_quiver_consensus_3159363_3157924 | -
Phenylethylalcohol:NAD+ oxidoreductase | NAD + 2-phenylethanol <=> H+ + NADH + alpha-Tolualdehyde | cytosol | 1.1.1.1 | gnl_DSMZ_unitig_0_quiver_consensus_2972140_2971001 | -
4-Hydroxyphenylethanol:NAD+ oxidoreductase | NAD + Tyrosol <=> H+ + NADH + 4-Hydroxyphenylacetaldehyde | cytosol | 1.1.1.1 | gnl_DSMZ_unitig_0_quiver_consensus_2972140_2971001 | -
p-Methylbenzaldehyde:NADP+ oxidoreductase | H2O + NADP + p-Tolualdehyde <=> 2 H+ + NADPH + Toluate | cytosol | 1.2.1.28 | gnl_DSMZ_unitig_0_quiver_consensus_1029169_1030584 or gnl_DSMZ_unitig_0_quiver_consensus_1041506_1042924 or gnl_DSMZ_unitig_0_quiver_consensus_2522823_2521333 or gnl_DSMZ_unitig_0_quiver_consensus_2972428_2973930 | -
rxn03934 | H2O + NADP + o-Tolualdehyde <=> 2 H+ + NADPH + o-Toluate | cytosol | 1.2.1.28 | gnl_DSMZ_unitig_0_quiver_consensus_1029169_1030584 or gnl_DSMZ_unitig_0_quiver_consensus_1041506_1042924 or gnl_DSMZ_unitig_0_quiver_consensus_2522823_2521333 or gnl_DSMZ_unitig_0_quiver_consensus_2972428_2973930 | -
rxn03935 | H2O + NADP + m-Tolualdehyde <=> 2 H+ + NADPH + m-toluate | cytosol | 1.2.1.28 | gnl_DSMZ_unitig_0_quiver_consensus_1029169_1030584 or gnl_DSMZ_unitig_0_quiver_consensus_1041506_1042924 or gnl_DSMZ_unitig_0_quiver_consensus_2522823_2521333 or gnl_DSMZ_unitig_0_quiver_consensus_2972428_2973930 | -
3-hydroxybenzaldehyde:NAD+ oxidoreductase | H2O + NAD + 3-Hydroxybenzaldehyde <=> 2 H+ + NADH + 3-Hydroxybenzoate | cytosol | 1.2.1.28 | gnl_DSMZ_unitig_0_quiver_consensus_1029169_1030584 or gnl_DSMZ_unitig_0_quiver_consensus_1041506_1042924 or gnl_DSMZ_unitig_0_quiver_consensus_2522823_2521333 or gnl_DSMZ_unitig_0_quiver_consensus_2972428_2973930 or gnl_DSMZ_unitig_0_quiver_consensus_3159363_3157924 | -

Genes: gnl_DSMZ_unitig_0_quiver_consensus_1029169_1030584, gnl_DSMZ_unitig_0_quiver_consensus_1041506_1042924, gnl_DSMZ_unitig_0_quiver_consensus_2522823_2521333, gnl_DSMZ_unitig_0_quiver_consensus_2972428_2973930, gnl_DSMZ_unitig_0_quiver_consensus_3159363_3157924, gnl_DSMZ_unitig_0_quiver_consensus_1029145_1030572, gnl_DSMZ_unitig_0_quiver_consensus_1611197_1609722, gnl_DSMZ_unitig_0_quiver_consensus_2972140_2971001